One subsystem of Path2Models BMID000000140252, a genome-scale metabolic model of Syntrophobacter fumaroxidans (strain DSM 10017 / MPOB): 1 reaction and 1 gene.
The model assigns no subsystems; reactions are grouped by the KEGG pathway of their KEGG reaction, so a group may be only a fragment of its pathway. Arrows are two-way because the pipeline did not curate directions.

- sedoheptulose 7-phosphate(2-) + 1-deoxy-1-imino-D-erythrose 4-phosphate <=> 3-amino-3-deoxy-D-fructose 6-phosphate + D-ribose 5-phosphate in the intracellular. sedoheptulose-7-phosphate:D-glyceraldehyde-3-phosphate glycolaldehydetransferase (EC 2.2.1.-, 2.2.1.1), encoded by Sfum_1302.

Subsystem: Biosynthesis of ansamycins